One subsystem of . (ModelSEED/MicrobiomeNotebooks), a genome-scale metabolic model of an organism or community that the file does not name: 7 reactions and 5 genes.
The model file names no subsystems; reactions are grouped by the subsystem or pathway that their identifiers have in BiGG, VMH, KEGG or MetaCyc, so a group may be only a fragment of its pathway.

1. 3-oxo-glutaryl-[acp] methyl ester synthase
   Malonyl-acyl-carrierprotein- + Malonyl-acp-methyl-ester ⇌ CO2 + ACP + 3-Ketoglutaryl-ACP-methyl-ester  (cytosol)
   Genes: KBDCAC_16470

2. 3-oxo-glutaryl-[acp] methyl ester reductase, EC 1.1.1.100
   NADPH + H+ + 3-Ketoglutaryl-ACP-methyl-ester ⇌ NADP + 3-Hydroxyglutaryl-ACP-methyl-ester  (cytosol)
   Genes: KBDCAC_16475

3. RXN-11477, EC 4.2.1.59
   3-Hydroxyglutaryl-ACP-methyl-ester → H2O + Enoylglutaryl-ACP-methyl-esters  (cytosol)
   Genes: KBDCAC_16460

4. 3-oxo-pimeloyl-[acp] methyl ester reductase, EC 1.1.1.100
   NADPH + H+ + 3-Ketopimeloyl-ACP-methyl-esters ⇌ NADP + 3-hydroxypimeloyl-ACP-methyl-esters  (cytosol)
   Genes: KBDCAC_16475 or KBDCAC_16475

5. RXN-11481, EC 4.2.1.59
   3-hydroxypimeloyl-ACP-methyl-esters → H2O + Enoylpimeloyl-ACP-methyl-esters  (cytosol)
   Genes: KBDCAC_16460

6. RXN-11482, EC 1.3.1.10
   NADPH + H+ + Enoylpimeloyl-ACP-methyl-esters ⇌ NADP + O-[S-(6-methoxycarbonylhexanoyl)pantetheine-4'-phosphoryl]-L-serine(1-) residue  (cytosol)
   Genes: KBDCAC_16485

7. biotin synthase, EC 2.8.1.6
   2 S-Adenosyl-L-methionine + L-Cysteine + Dethiobiotin → L-Alanine + 2 L-Methionine + BIOT + 2 5'-Deoxyadenosine  (cytosol)
   Genes: KBDCAC_14185

Genes: KBDCAC_16475, KBDCAC_16470, KBDCAC_16460, KBDCAC_16485, KBDCAC_14185

Subsystem: biotin biosynthesis I